kegg:Glucosinolate biosynthesis in Pseudomonas putida KT2440
Subsystem of Pseudomonas putida KT2440 merged with RP_model_1_4 (brsynth/rptools), a genome-scale metabolic model of Pseudomonas putida KT2440. It holds 3 reactions and 1 gene.

1. R16FBD0E6, EC 2.6.1.42, 2.6.1.6
   L-valine + 2-oxoglutarate ⇌ 3-methyl-2-oxobutanoate + L-glutamate  (cytoplasm)
   Genes: Q88H54_PSEPK

2. R39997F27, EC 2.6.1.42, 2.6.1.6, 2.6.1.67
   L-leucine + 2-oxoglutarate ⇌ 4-methyl-2-oxopentanoate + L-glutamate  (cytoplasm)
   Genes: Q88H54_PSEPK

3. R910B980C, EC 2.6.1.42
   2-oxoglutarate + L-isoleucine ⇌ (S)-3-methyl-2-oxopentanoate + L-glutamate  (cytoplasm)
   Genes: Q88H54_PSEPK